Alternate Carbon and Nitrogen source, Dipeptide Metabolism in an organism or community that the file does not name
Subsystem of SRR9220350.asm1 (Gibbons-Lab/2021_microbiome_course_data), a genome-scale metabolic model of an organism or community that the file does not name. It holds 14 reactions and 2 genes.
The model file names no subsystems; reactions are grouped by the subsystem or pathway that their identifiers have in BiGG, VMH, KEGG or MetaCyc, so a group may be only a fragment of its pathway.

1. 1 Pyrroline 2 carboxylate cyclation (1P2CBXLCYCL)
   5-Amino-2-oxopentanoate ⇌ 1-Pyrroline-2-carboxylate + H2O + H+  (cytosol)
   Genes: none (spontaneous)

2. Aminopeptidase  Ala His (AMPTASEAH)
   L alaninylhistidine + H2O → L-Alanine + L-Histidine  (cytosol)
   Genes: k141_15_24 or k141_220_124

3. Aminopeptidase  Ala Leu (AMPTASEAL)
   L alaninylleucine + H2O → L-Alanine + L-Leucine  (cytosol)
   Genes: k141_15_24 or k141_220_124

4. Hydrolysis of Leucylleucine in the small intestine for cellular uptake (LEULEULAPc), EC 3.4.13
   H2O + Leucylleucine ⇌ 2 L-Leucine  (cytosol)
   Genes: k141_15_24 or k141_220_124

5. Aminopeptidase  Ala Thr (AMPTASEAT)
   L alaninylthreonine + H2O → L-Alanine + L-Threonine  (cytosol)
   Genes: k141_15_24 or k141_220_124

6. Aminopeptidase  Ala Trp (AMPTASEATRP)
   L alaninyltryptophan + H2O → L-Alanine + L-Tryptophan  (cytosol)
   Genes: k141_15_24 or k141_220_124

7. Aminopeptidase  Gly Gln (AMPTASEGGLN)
   L glycinylglutamine + H2O → L-Glutamine + Glycine  (cytosol)
   Genes: k141_15_24 or k141_220_124

8. Aminopeptidase  Gly Glu (AMPTASEGGLU)
   L glycinylglutamate + H2O → L-Glutamate + Glycine  (cytosol)
   Genes: k141_15_24 or k141_220_124

9. Aminopeptidase  Gly Met (AMPTASEGM)
   L Glycinylmethionine + H2O → Glycine + L-Methionine  (cytosol)
   Genes: k141_15_24 or k141_220_124

10. Aminopeptidase  Gly Ser (AMPTASEGS)
   L glycinylserine + H2O → Glycine + L-Serine  (cytosol)
   Genes: k141_15_24 or k141_220_124

11. Aminopeptidase  His Gly (AMPTASEHG)
   H2O + L histidinylglycine → Glycine + L-Histidine  (cytosol)
   Genes: k141_15_24 or k141_220_124

12. Aminopeptidase  His His (AMPTASEHH)
   H2O + L histidinylhistidine → 2 L-Histidine  (cytosol)
   Genes: k141_15_24 or k141_220_124

13. Hydrolysis of glycylycine for uptake (GLYGLYCNc)
   Glycylglycine + H2O → 2 Glycine  (cytosol)
   Genes: k141_15_24 or k141_220_124

14. Hydrolysis of glycylphenylalanine (GLYPHEHYc), EC 3.4.11.2
   Glycylphenylalanine + H2O → Glycine + L-Phenylalanine  (cytosol)
   Genes: k141_15_24 or k141_220_124

Genes: k141_15_24, k141_220_124